A KEGG organism pathway
Organism: Qipengyuania psychrotolerans (Prokaryotes > Bacteria > Alphaproteobacteria > Qipengyuania) (part 1 of 6)
Derived from the reference map by orthology, which does not show that the pathway is active here.

## Reaction sequence 1
Step 1: Acetyl-[acyl-carrier protein] + Malonyl-[acyl-carrier protein] <=> Acetoacetyl-[acp]. Acetyl-[acyl-carrier protein] + Malonyl-[acyl-carrier protein] <=> Acetoacetyl-[acp] + CO2 + Acyl-carrier protein (R04355, EC 2.3.1.179). Catalysed by 3-oxoacyl-[acyl-carrier-protein] synthase II: fabF (K3166_07845).
Step 2: Acetoacetyl-[acp] <=> (3R)-3-Hydroxybutanoyl-[acyl-carrier protein]. (3R)-3-Hydroxybutanoyl-[acyl-carrier protein] + NADP+ <=> Acetoacetyl-[acp] + NADPH + H+ (R04533, EC 1.1.1.100). Catalysed by 3-oxoacyl-[acyl-carrier protein] reductase: fabG (K3166_05210), K3166_05365, K3166_09645.
Step 3: (3R)-3-Hydroxybutanoyl-[acyl-carrier protein] <=> But-2-enoyl-[acyl-carrier protein]. (3R)-3-Hydroxybutanoyl-[acyl-carrier protein] <=> But-2-enoyl-[acyl-carrier protein] + H2O (R04428, EC 4.2.1.59). Catalysed by 3-hydroxyacyl-[acyl-carrier-protein] dehydratase: fabZ (K3166_08015).
Step 4: But-2-enoyl-[acyl-carrier protein] <=> Butyryl-[acp]. Butyryl-[acp] + NAD+ <=> But-2-enoyl-[acyl-carrier protein] + NADH + H+ (R04429, EC 1.3.1.9). Catalysed by enoyl-[acyl-carrier protein] reductase I: fabI (K3166_13110); enoyl-[acyl-carrier protein] reductase II: K3166_11085. Alternatively: Butyryl-[acp] + NADP+ <=> But-2-enoyl-[acyl-carrier protein] + NADPH + H+ (R04430, EC 1.3.1.10). Catalysed by enoyl-[acyl-carrier protein] reductase I: fabI.
Step 5: Butyryl-[acp] + Malonyl-[acyl-carrier protein] <=> 3-Oxohexanoyl-[acp]. Butyryl-[acp] + Malonyl-[acyl-carrier protein] <=> 3-Oxohexanoyl-[acp] + CO2 + Acyl-carrier protein (R04952, EC 2.3.1.179). Catalysed by 3-oxoacyl-[acyl-carrier-protein] synthase II: fabF.
Step 6: 3-Oxohexanoyl-[acp] <=> (3R)-3-Hydroxyhexanoyl-[acyl-carrier protein]. (3R)-3-Hydroxyhexanoyl-[acyl-carrier protein] + NADP+ <=> 3-Oxohexanoyl-[acp] + NADPH + H+ (R04953, EC 1.1.1.100). Catalysed by 3-oxoacyl-[acyl-carrier protein] reductase: fabG, K3166_05365, K3166_09645.
Step 7: (3R)-3-Hydroxyhexanoyl-[acyl-carrier protein] <=> trans-Hex-2-enoyl-[acp]. (3R)-3-Hydroxyhexanoyl-[acyl-carrier protein] <=> trans-Hex-2-enoyl-[acp] + H2O (R04954, EC 4.2.1.59). Catalysed by 3-hydroxyacyl-[acyl-carrier-protein] dehydratase: fabZ.
Step 8: trans-Hex-2-enoyl-[acp] <=> Hexanoyl-[acp]. Hexanoyl-[acp] + NAD+ <=> trans-Hex-2-enoyl-[acp] + NADH + H+ (R04955, EC 1.3.1.9). Catalysed by enoyl-[acyl-carrier protein] reductase I: fabI; enoyl-[acyl-carrier protein] reductase II: K3166_11085. Alternatively: Hexanoyl-[acp] + NADP+ <=> trans-Hex-2-enoyl-[acp] + NADPH + H+ (R04956, EC 1.3.1.10). Catalysed by enoyl-[acyl-carrier protein] reductase I: fabI.
Step 9: Hexanoyl-[acp] + Malonyl-[acyl-carrier protein] <=> 3-Oxooctanoyl-[acp]. Hexanoyl-[acp] + Malonyl-[acyl-carrier protein] <=> 3-Oxooctanoyl-[acp] + CO2 + Acyl-carrier protein (R04957, EC 2.3.1.179). Catalysed by 3-oxoacyl-[acyl-carrier-protein] synthase II: fabF.
Step 10: 3-Oxooctanoyl-[acp] <=> (3R)-3-Hydroxyoctanoyl-[acyl-carrier protein]. (3R)-3-Hydroxyoctanoyl-[acyl-carrier protein] + NADP+ <=> 3-Oxooctanoyl-[acp] + NADPH + H+ (R04536, EC 1.1.1.100). Catalysed by 3-oxoacyl-[acyl-carrier protein] reductase: fabG, K3166_05365, K3166_09645.
Step 11: (3R)-3-Hydroxyoctanoyl-[acyl-carrier protein] <=> trans-Oct-2-enoyl-[acp]. (3R)-3-Hydroxyoctanoyl-[acyl-carrier protein] <=> trans-Oct-2-enoyl-[acp] + H2O (R04537, EC 4.2.1.59). Catalysed by 3-hydroxyacyl-[acyl-carrier-protein] dehydratase: fabZ.
Step 12: trans-Oct-2-enoyl-[acp] <=> Octanoyl-[acp]. Octanoyl-[acp] + NAD+ <=> trans-Oct-2-enoyl-[acp] + NADH + H+ (R04958, EC 1.3.1.9). Catalysed by enoyl-[acyl-carrier protein] reductase I: fabI; enoyl-[acyl-carrier protein] reductase II: K3166_11085. Alternatively: Octanoyl-[acp] + NADP+ <=> trans-Oct-2-enoyl-[acp] + NADPH + H+ (R04959, EC 1.3.1.10). Catalysed by enoyl-[acyl-carrier protein] reductase I: fabI.
Step 13: Octanoyl-[acp] + Malonyl-[acyl-carrier protein] <=> 3-Oxodecanoyl-[acp]. Octanoyl-[acp] + Malonyl-[acyl-carrier protein] <=> 3-Oxodecanoyl-[acp] + CO2 + Acyl-carrier protein (R04960, EC 2.3.1.179). Catalysed by 3-oxoacyl-[acyl-carrier-protein] synthase II: fabF.
Step 14: 3-Oxodecanoyl-[acp] <=> (3R)-3-Hydroxydecanoyl-[acyl-carrier protein]. (3R)-3-Hydroxydecanoyl-[acyl-carrier protein] + NADP+ <=> 3-Oxodecanoyl-[acp] + NADPH (R04534, EC 1.1.1.100). Catalysed by 3-oxoacyl-[acyl-carrier protein] reductase: fabG, K3166_05365, K3166_09645.
Step 15: (3R)-3-Hydroxydecanoyl-[acyl-carrier protein] <=> trans-Dec-2-enoyl-[acp]. (3R)-3-Hydroxydecanoyl-[acyl-carrier protein] <=> trans-Dec-2-enoyl-[acp] + H2O (R04535, EC 4.2.1.59). Catalysed by 3-hydroxyacyl-[acyl-carrier-protein] dehydratase: fabZ.
Step 16: trans-Dec-2-enoyl-[acp] <=> Decanoyl-[acp]. Decanoyl-[acp] + NAD+ <=> trans-Dec-2-enoyl-[acp] + NADH + H+ (R04961, EC 1.3.1.9). Catalysed by enoyl-[acyl-carrier protein] reductase I: fabI; enoyl-[acyl-carrier protein] reductase II: K3166_11085. Alternatively: Decanoyl-[acp] + NADP+ <=> trans-Dec-2-enoyl-[acp] + NADPH + H+ (R04962, EC 1.3.1.10). Catalysed by enoyl-[acyl-carrier protein] reductase I: fabI.
Step 17: Decanoyl-[acp] + Malonyl-[acyl-carrier protein] <=> 3-Oxododecanoyl-[acp]. Decanoyl-[acp] + Malonyl-[acyl-carrier protein] <=> 3-Oxododecanoyl-[acp] + CO2 + Acyl-carrier protein (R04963, EC 2.3.1.179). Catalysed by 3-oxoacyl-[acyl-carrier-protein] synthase II: fabF.
Step 18: 3-Oxododecanoyl-[acp] <=> (3R)-3-Hydroxydodecanoyl-[acyl-carrier protein]. (3R)-3-Hydroxydodecanoyl-[acyl-carrier protein] + NADP+ <=> 3-Oxododecanoyl-[acp] + NADPH + H+ (R04964, EC 1.1.1.100). Catalysed by 3-oxoacyl-[acyl-carrier protein] reductase: fabG, K3166_05365, K3166_09645.
Step 19: (3R)-3-Hydroxydodecanoyl-[acyl-carrier protein] <=> trans-Dodec-2-enoyl-[acp]. (3R)-3-Hydroxydodecanoyl-[acyl-carrier protein] <=> trans-Dodec-2-enoyl-[acp] + H2O (R04965, EC 4.2.1.59). Catalysed by 3-hydroxyacyl-[acyl-carrier-protein] dehydratase: fabZ.
Step 20: trans-Dodec-2-enoyl-[acp] <=> Dodecanoyl-[acyl-carrier protein]. Dodecanoyl-[acyl-carrier protein] + NAD+ <=> trans-Dodec-2-enoyl-[acp] + NADH + H+ (R04724, EC 1.3.1.9). Catalysed by enoyl-[acyl-carrier protein] reductase I: fabI; enoyl-[acyl-carrier protein] reductase II: K3166_11085. Alternatively: Dodecanoyl-[acyl-carrier protein] + NADP+ <=> trans-Dodec-2-enoyl-[acp] + NADPH + H+ (R04725, EC 1.3.1.10). Catalysed by enoyl-[acyl-carrier protein] reductase I: fabI.
Step 21: Dodecanoyl-[acyl-carrier protein] + Malonyl-[acyl-carrier protein] <=> 3-Oxotetradecanoyl-[acp]. Dodecanoyl-[acyl-carrier protein] + Malonyl-[acyl-carrier protein] <=> 3-Oxotetradecanoyl-[acp] + CO2 + Acyl-carrier protein (R04726, EC 2.3.1.179). Catalysed by 3-oxoacyl-[acyl-carrier-protein] synthase II: fabF.
Step 22: 3-Oxotetradecanoyl-[acp] <=> (3R)-3-Hydroxytetradecanoyl-[acyl-carrier protein]. (3R)-3-Hydroxytetradecanoyl-[acyl-carrier protein] + NADP+ <=> 3-Oxotetradecanoyl-[acp] + NADPH + H+ (R04566, EC 1.1.1.100). Catalysed by 3-oxoacyl-[acyl-carrier protein] reductase: fabG, K3166_05365, K3166_09645.
Step 23: (3R)-3-Hydroxytetradecanoyl-[acyl-carrier protein] <=> trans-Tetradec-2-enoyl-[acp]. (3R)-3-Hydroxytetradecanoyl-[acyl-carrier protein] <=> trans-Tetradec-2-enoyl-[acp] + H2O (R04568, EC 4.2.1.59). Catalysed by 3-hydroxyacyl-[acyl-carrier-protein] dehydratase: fabZ.
Step 24: trans-Tetradec-2-enoyl-[acp] <=> Tetradecanoyl-[acp]. Tetradecanoyl-[acp] + NAD+ <=> trans-Tetradec-2-enoyl-[acp] + NADH + H+ (R04966, EC 1.3.1.9). Catalysed by enoyl-[acyl-carrier protein] reductase I: fabI; enoyl-[acyl-carrier protein] reductase II: K3166_11085. Alternatively: Tetradecanoyl-[acp] + NADP+ <=> trans-Tetradec-2-enoyl-[acp] + NADPH + H+ (R04967, EC 1.3.1.10). Catalysed by enoyl-[acyl-carrier protein] reductase I: fabI.
Step 25: Tetradecanoyl-[acp] + Malonyl-[acyl-carrier protein] <=> 3-Oxohexadecanoyl-[acp]. Tetradecanoyl-[acp] + Malonyl-[acyl-carrier protein] <=> 3-Oxohexadecanoyl-[acp] + CO2 + Acyl-carrier protein (R04968, EC 2.3.1.179). Catalysed by 3-oxoacyl-[acyl-carrier-protein] synthase II: fabF.
Step 26: 3-Oxohexadecanoyl-[acp] <=> (3R)-3-Hydroxypalmitoyl-[acyl-carrier protein]. (3R)-3-Hydroxypalmitoyl-[acyl-carrier protein] + NADP+ <=> 3-Oxohexadecanoyl-[acp] + NADPH + H+ (R04543, EC 1.1.1.100). Catalysed by 3-oxoacyl-[acyl-carrier protein] reductase: fabG, K3166_05365, K3166_09645.
Step 27: (3R)-3-Hydroxypalmitoyl-[acyl-carrier protein] <=> trans-Hexadec-2-enoyl-[acp]. (3R)-3-Hydroxypalmitoyl-[acyl-carrier protein] <=> trans-Hexadec-2-enoyl-[acp] + H2O (R04544, EC 4.2.1.59). Catalysed by 3-hydroxyacyl-[acyl-carrier-protein] dehydratase: fabZ.
Step 28: trans-Hexadec-2-enoyl-[acp] <=> Hexadecanoyl-[acp]. Hexadecanoyl-[acp] + NAD+ <=> trans-Hexadec-2-enoyl-[acp] + NADH + H+ (R04969, EC 1.3.1.9). Catalysed by enoyl-[acyl-carrier protein] reductase I: fabI; enoyl-[acyl-carrier protein] reductase II: K3166_11085. Alternatively: Hexadecanoyl-[acp] + NADP+ <=> trans-Hexadec-2-enoyl-[acp] + NADPH + H+ (R04970, EC 1.3.1.10). Catalysed by enoyl-[acyl-carrier protein] reductase I: fabI.

## Reaction sequence 2
Step 1: Palmitoyl-CoA <=> trans-Hexadec-2-enoyl-CoA. Palmitoyl-CoA + FAD <=> trans-Hexadec-2-enoyl-CoA + FADH2 (R01279, EC 1.3.8.7, 1.3.8.8). Catalysed by acyl-CoA dehydrogenase: K3166_01250, K3166_06040, K3166_09650, K3166_10940; long-chain-acyl-CoA dehydrogenase: K3166_08895.
Step 2: trans-Hexadec-2-enoyl-CoA <=> (S)-3-Hydroxyhexadecanoyl-CoA. (S)-3-Hydroxyhexadecanoyl-CoA <=> trans-Hexadec-2-enoyl-CoA + H2O (R04738, EC 4.2.1.17). Catalysed by enoyl-CoA hydratase: K3166_01770.
Step 3: (S)-3-Hydroxyhexadecanoyl-CoA <=> 3-Oxopalmitoyl-CoA. (S)-3-Hydroxyhexadecanoyl-CoA + NAD+ <=> 3-Oxopalmitoyl-CoA + NADH + H+ (R04737, EC 1.1.1.35). Catalysed by 3-hydroxyacyl-CoA dehydrogenase: K3166_07815.
Step 4: 3-Oxopalmitoyl-CoA <=> Tetradecanoyl-CoA + Acetyl-CoA. Tetradecanoyl-CoA + Acetyl-CoA <=> CoA + 3-Oxopalmitoyl-CoA (R03991, EC 2.3.1.16). Catalysed by acetyl-CoA acyltransferase: K3166_09350, K3166_12025.
Step 5: Tetradecanoyl-CoA <=> trans-Tetradec-2-enoyl-CoA. Tetradecanoyl-CoA + FAD <=> trans-Tetradec-2-enoyl-CoA + FADH2 (R03990, EC 1.3.8.7, 1.3.8.8). Catalysed by acyl-CoA dehydrogenase: K3166_01250, K3166_06040, K3166_09650, K3166_10940; long-chain-acyl-CoA dehydrogenase: K3166_08895.
Step 6: trans-Tetradec-2-enoyl-CoA <=> (S)-3-Hydroxytetradecanoyl-CoA. (S)-3-Hydroxytetradecanoyl-CoA <=> trans-Tetradec-2-enoyl-CoA + H2O (R04740, EC 4.2.1.17). Catalysed by enoyl-CoA hydratase: K3166_01770.
Step 7: (S)-3-Hydroxytetradecanoyl-CoA <=> 3-Oxotetradecanoyl-CoA. (S)-3-Hydroxytetradecanoyl-CoA + NAD+ <=> 3-Oxotetradecanoyl-CoA + NADH (R04739, EC 1.1.1.35). Catalysed by 3-hydroxyacyl-CoA dehydrogenase: K3166_07815.
Step 8: 3-Oxotetradecanoyl-CoA <=> Lauroyl-CoA + Acetyl-CoA. Lauroyl-CoA + Acetyl-CoA <=> CoA + 3-Oxotetradecanoyl-CoA (R03858, EC 2.3.1.16). Catalysed by acetyl-CoA acyltransferase: K3166_09350, K3166_12025.
Step 9: Lauroyl-CoA <=> 2-trans-Dodecenoyl-CoA. Lauroyl-CoA + FAD <=> 2-trans-Dodecenoyl-CoA + FADH2 (R03857, EC 1.3.8.7, 1.3.8.8). Catalysed by acyl-CoA dehydrogenase: K3166_01250, K3166_06040, K3166_09650, K3166_10940; long-chain-acyl-CoA dehydrogenase: K3166_08895.
Step 10: 2-trans-Dodecenoyl-CoA <=> (S)-3-Hydroxydodecanoyl-CoA. (S)-3-Hydroxydodecanoyl-CoA <=> 2-trans-Dodecenoyl-CoA + H2O (R04170, EC 4.2.1.17). Catalysed by enoyl-CoA hydratase: K3166_01770.
Step 11: (S)-3-Hydroxydodecanoyl-CoA <=> 3-Oxododecanoyl-CoA. (S)-3-Hydroxydodecanoyl-CoA + NAD+ <=> 3-Oxododecanoyl-CoA + NADH + H+ (R04741, EC 1.1.1.35). Catalysed by 3-hydroxyacyl-CoA dehydrogenase: K3166_07815.
Step 12: 3-Oxododecanoyl-CoA <=> Decanoyl-CoA + Acetyl-CoA. Decanoyl-CoA + Acetyl-CoA <=> CoA + 3-Oxododecanoyl-CoA (R04742, EC 2.3.1.16). Catalysed by acetyl-CoA acyltransferase: K3166_09350, K3166_12025.
Step 13: Decanoyl-CoA <=> trans-Dec-2-enoyl-CoA. Decanoyl-CoA + FAD <=> trans-Dec-2-enoyl-CoA + FADH2 (R04754, EC 1.3.8.7, 1.3.8.8). Catalysed by acyl-CoA dehydrogenase: K3166_01250, K3166_06040, K3166_09650, K3166_10940; long-chain-acyl-CoA dehydrogenase: K3166_08895.
Step 14: trans-Dec-2-enoyl-CoA <=> (S)-Hydroxydecanoyl-CoA. (S)-Hydroxydecanoyl-CoA <=> trans-Dec-2-enoyl-CoA + H2O (R04744, EC 4.2.1.17). Catalysed by enoyl-CoA hydratase: K3166_01770.
Step 15: (S)-Hydroxydecanoyl-CoA <=> 3-Oxodecanoyl-CoA. (S)-Hydroxydecanoyl-CoA + NAD+ <=> 3-Oxodecanoyl-CoA + NADH + H+ (R04743, EC 1.1.1.35). Catalysed by 3-hydroxyacyl-CoA dehydrogenase: K3166_07815.
Step 16: 3-Oxodecanoyl-CoA <=> Octanoyl-CoA + Acetyl-CoA. Octanoyl-CoA + Acetyl-CoA <=> CoA + 3-Oxodecanoyl-CoA (R03778, EC 2.3.1.16). Catalysed by acetyl-CoA acyltransferase: K3166_09350, K3166_12025.
Step 17: Octanoyl-CoA <=> trans-Oct-2-enoyl-CoA. Octanoyl-CoA + FAD <=> trans-Oct-2-enoyl-CoA + FADH2 (R03777, EC 1.3.8.7, 1.3.8.8). Catalysed by acyl-CoA dehydrogenase: K3166_01250, K3166_06040, K3166_09650, K3166_10940; long-chain-acyl-CoA dehydrogenase: K3166_08895.
Step 18: trans-Oct-2-enoyl-CoA <=> (S)-3-Hydroxyoctanoyl-CoA. (S)-3-Hydroxyoctanoyl-CoA <=> trans-Oct-2-enoyl-CoA + H2O (R04746, EC 4.2.1.17). Catalysed by enoyl-CoA hydratase: K3166_01770.
Step 19: (S)-3-Hydroxyoctanoyl-CoA <=> 3-Oxooctanoyl-CoA. (S)-3-Hydroxyoctanoyl-CoA + NAD+ <=> 3-Oxooctanoyl-CoA + NADH + H+ (R04745, EC 1.1.1.35). Catalysed by 3-hydroxyacyl-CoA dehydrogenase: K3166_07815.
Step 20: 3-Oxooctanoyl-CoA <=> Hexanoyl-CoA + Acetyl-CoA. Hexanoyl-CoA + Acetyl-CoA <=> CoA + 3-Oxooctanoyl-CoA (R04747, EC 2.3.1.16). Catalysed by acetyl-CoA acyltransferase: K3166_09350, K3166_12025.
Step 21: Hexanoyl-CoA <=> trans-Hex-2-enoyl-CoA. Hexanoyl-CoA + FAD <=> trans-Hex-2-enoyl-CoA + FADH2 (R04751, EC 1.3.8.7, 1.3.8.8). Catalysed by acyl-CoA dehydrogenase: K3166_01250, K3166_06040, K3166_09650, K3166_10940; long-chain-acyl-CoA dehydrogenase: K3166_08895.
Step 22: trans-Hex-2-enoyl-CoA <=> (S)-Hydroxyhexanoyl-CoA. (S)-Hydroxyhexanoyl-CoA <=> trans-Hex-2-enoyl-CoA + H2O (R04749, EC 4.2.1.17). Catalysed by enoyl-CoA hydratase: K3166_01770.
Step 23: (S)-Hydroxyhexanoyl-CoA <=> 3-Oxohexanoyl-CoA. (S)-Hydroxyhexanoyl-CoA + NAD+ <=> 3-Oxohexanoyl-CoA + NADH + H+ (R04748, EC 1.1.1.35). Catalysed by 3-hydroxyacyl-CoA dehydrogenase: K3166_07815.
Step 24: 3-Oxohexanoyl-CoA <=> Butanoyl-CoA + Acetyl-CoA. Acetyl-CoA + Butanoyl-CoA <=> CoA + 3-Oxohexanoyl-CoA (R01177, EC 2.3.1.16, 2.3.1.9). Catalysed by acetyl-CoA C-acetyltransferase: K3166_05780, K3166_07770, K3166_08905, K3166_11280; acetyl-CoA acyltransferase: K3166_09350, K3166_12025.
Step 25: Butanoyl-CoA <=> Crotonoyl-CoA. Butanoyl-CoA + FAD <=> FADH2 + Crotonoyl-CoA (R01175, EC 1.3.8.7). Catalysed by acyl-CoA dehydrogenase: K3166_01250, K3166_06040, K3166_09650, K3166_10940.
Step 26: Crotonoyl-CoA <=> (S)-3-Hydroxybutanoyl-CoA. (S)-3-Hydroxybutanoyl-CoA <=> Crotonoyl-CoA + H2O (R03026, EC 4.2.1.17). Catalysed by enoyl-CoA hydratase: K3166_01770.
Step 27: (S)-3-Hydroxybutanoyl-CoA <=> Acetoacetyl-CoA. (S)-3-Hydroxybutanoyl-CoA + NAD+ <=> Acetoacetyl-CoA + NADH + H+ (R01975, EC 1.1.1.35). Catalysed by 3-hydroxyacyl-CoA dehydrogenase: K3166_07815.
Step 28: Acetoacetyl-CoA <=> Acetyl-CoA. 2 Acetyl-CoA <=> CoA + Acetoacetyl-CoA (R00238, EC 2.3.1.16, 2.3.1.9). Catalysed by acetyl-CoA C-acetyltransferase: K3166_05780, K3166_07770, K3166_08905, K3166_11280; acetyl-CoA acyltransferase: K3166_09350, K3166_12025.

## Reaction sequence 3
Step 1: Acetyl-CoA + Oxaloacetate <=> Citrate. Citrate + CoA <=> Acetyl-CoA + H2O + Oxaloacetate (R00351, EC 2.3.3.1). Catalysed by citrate synthase: K3166_05915.
Step 2: Citrate <=> Isocitrate. Citrate <=> cis-Aconitate + H2O (R01325, EC 4.2.1.3). Catalysed by aconitate hydratase A / 2-methylisocitrate dehydratase: acnA (K3166_00945). Then: Isocitrate <=> cis-Aconitate + H2O (R01900, EC 4.2.1.3). Catalysed by aconitate hydratase A / 2-methylisocitrate dehydratase: acnA. Alternatively: Citrate <=> Isocitrate (R01324, EC 4.2.1.3). Catalysed by aconitate hydratase A / 2-methylisocitrate dehydratase: acnA.
Step 3: Isocitrate <=> 2-Oxoglutarate. Isocitrate + NADP+ <=> Oxalosuccinate + NADPH + H+ (R01899, EC 1.1.1.42). Catalysed by isocitrate dehydrogenase: K3166_07000. Then: Oxalosuccinate <=> 2-Oxoglutarate + CO2 (R00268, EC 1.1.1.42). Catalysed by isocitrate dehydrogenase: K3166_07000. Alternatively: Isocitrate + NADP+ <=> 2-Oxoglutarate + CO2 + NADPH + H+ (R00267, EC 1.1.1.42). Catalysed by isocitrate dehydrogenase: K3166_07000.
Step 4: 2-Oxoglutarate + Enzyme N6-(lipoyl)lysine => [Dihydrolipoyllysine-residue succinyltransferase] S-succinyldihydrolipoyllysine. 2-Oxoglutarate + Thiamin diphosphate <=> 3-Carboxy-1-hydroxypropyl-ThPP + CO2 (R00621, EC 1.2.4.2). Catalysed by 2-oxoglutarate dehydrogenase E1 component: K3166_07255. Then: 3-Carboxy-1-hydroxypropyl-ThPP + Enzyme N6-(lipoyl)lysine <=> [Dihydrolipoyllysine-residue succinyltransferase] S-succinyldihydrolipoyllysine + Thiamin diphosphate (R03316, EC 1.2.4.2). Catalysed by 2-oxoglutarate dehydrogenase E1 component: K3166_07255. Alternatively: 2-Oxoglutarate + Enzyme N6-(lipoyl)lysine <=> [Dihydrolipoyllysine-residue succinyltransferase] S-succinyldihydrolipoyllysine + CO2 (R01700, EC 1.2.4.2). Catalysed by 2-oxoglutarate dehydrogenase E1 component: K3166_07255.
Step 5: [Dihydrolipoyllysine-residue succinyltransferase] S-succinyldihydrolipoyllysine => Succinyl-CoA + Enzyme N6-(dihydrolipoyl)lysine. Succinyl-CoA + Enzyme N6-(dihydrolipoyl)lysine <=> CoA + [Dihydrolipoyllysine-residue succinyltransferase] S-succinyldihydrolipoyllysine (R02570, EC 2.3.1.61). Catalysed by 2-oxoglutarate dehydrogenase E2 component (dihydrolipoamide succinyltransferase): odhB (K3166_07260).
Step 6: Enzyme N6-(dihydrolipoyl)lysine <=> Enzyme N6-(lipoyl)lysine. Enzyme N6-(dihydrolipoyl)lysine + NAD+ <=> Enzyme N6-(lipoyl)lysine + NADH + H+ (R07618, EC 1.8.1.4). Catalysed by dihydrolipoyl dehydrogenase: lpdA (K3166_06260), lpdA (K3166_07265).
* Alternative to steps 4-5: 2-Oxoglutarate <=> Succinyl-CoA. 2 Reduced ferredoxin + Succinyl-CoA + CO2 + 2 H+ <=> 2 Oxidized ferredoxin + 2-Oxoglutarate + CoA (R01197, EC 1.2.7.11, 1.2.7.3). Catalysed by 2-oxoglutarate/2-oxoacid ferredoxin oxidoreductase subunit alpha: K3166_05450; 2-oxoglutarate/2-oxoacid ferredoxin oxidoreductase subunit beta: K3166_05455.
Step 7: Succinyl-CoA <=> Succinate. ATP + Succinate + CoA <=> ADP + Orthophosphate + Succinyl-CoA (R00405, EC 6.2.1.5). Catalysed by succinyl-CoA synthetase alpha subunit: sucD (K3166_07250); succinyl-CoA synthetase beta subunit: sucC (K3166_13220).
Step 8: Succinate <=> Fumarate. Quinone + Succinate <=> Hydroquinone + Fumarate (R02164, EC 1.3.5.1). Catalysed by succinate dehydrogenase flavoprotein subunit: sdhA (K3166_05380); succinate dehydrogenase iron-sulfur subunit: K3166_05705; succinate dehydrogenase cytochrome b subunit: sdhC (K3166_05370); succinate dehydrogenase membrane anchor subunit: sdhD (K3166_05375).
Step 9: Fumarate <=> (S)-Malate. (S)-Malate <=> Fumarate + H2O (R01082, EC 4.2.1.2). Catalysed by fumarate hydratase, class I: K3166_12720.
Step 10: (S)-Malate <=> Oxaloacetate. (S)-Malate + NAD+ <=> Oxaloacetate + NADH + H+ (R00342, EC 1.1.1.37). Catalysed by malate dehydrogenase: mdh (K3166_07240).

## Reaction sequence 4 (genes listed for only part of it)
Step 1: GTP <=> Formamidopyrimidine nucleoside triphosphate. GTP + H2O <=> Formamidopyrimidine nucleoside triphosphate (R00428, EC 3.5.4.16). Catalysed by GTP cyclohydrolase IA: folE (K3166_07585).
Step 2: Formamidopyrimidine nucleoside triphosphate <=> 2,5-Diaminopyrimidine nucleoside triphosphate. Formamidopyrimidine nucleoside triphosphate + H2O <=> 2,5-Diaminopyrimidine nucleoside triphosphate + Formate (R05046, EC 3.5.4.16). Catalysed by GTP cyclohydrolase IA: folE.
Step 3: 2,5-Diaminopyrimidine nucleoside triphosphate <=> 2,5-Diamino-6-(5'-triphosphoryl-3',4'-trihydroxy-2'-oxopentyl)-amino-4-oxopyrimidine (R05048, EC 3.5.4.16). Catalysed by GTP cyclohydrolase IA: folE.
Step 4: 2,5-Diamino-6-(5'-triphosphoryl-3',4'-trihydroxy-2'-oxopentyl)-amino-4-oxopyrimidine <=> 7,8-Dihydroneopterin 3'-triphosphate. 7,8-Dihydroneopterin 3'-triphosphate + H2O <=> 2,5-Diamino-6-(5'-triphosphoryl-3',4'-trihydroxy-2'-oxopentyl)-amino-4-oxopyrimidine (R04639, EC 3.5.4.16). Catalysed by GTP cyclohydrolase IA: folE.
Step 5: 7,8-Dihydroneopterin 3'-triphosphate <=> Dihydroneopterin phosphate. Reaction R04638. No gene is listed for this step.
Step 6: Dihydroneopterin phosphate <=> 7,8-Dihydroneopterin. Reaction R04621. No gene is listed for this step.
* Alternative to steps 5-6: 7,8-Dihydroneopterin 3'-triphosphate <=> 7,8-Dihydroneopterin. 7,8-Dihydroneopterin 3'-triphosphate + 3 H2O <=> 7,8-Dihydroneopterin + 3 Orthophosphate (R04620, EC 3.1.3.1). Catalysed by alkaline phosphatase D: family.
Step 7: 7,8-Dihydroneopterin <=> 6-(Hydroxymethyl)-7,8-dihydropterin. 7,8-Dihydroneopterin <=> Glycolaldehyde + 6-(Hydroxymethyl)-7,8-dihydropterin (R03504, EC 4.1.2.25). Catalysed by 7,8-dihydroneopterin aldolase/epimerase/oxygenase: K3166_03725.
Step 8: 6-(Hydroxymethyl)-7,8-dihydropterin <=> 6-Hydroxymethyl-7,8-dihydropterin diphosphate. ATP + 6-(Hydroxymethyl)-7,8-dihydropterin <=> AMP + 6-Hydroxymethyl-7,8-dihydropterin diphosphate (R03503, EC 2.7.6.3). Catalysed by 2-amino-4-hydroxy-6-hydroxymethyldihydropteridine diphosphokinase: folK (K3166_10485).
Step 9: From the product of step 7: 6-(Hydroxymethyl)-7,8-dihydropterin <=> Dihydropteroate. 6-(Hydroxymethyl)-7,8-dihydropterin + 4-Aminobenzoate <=> Dihydropteroate + H2O (R03066, EC 2.5.1.15). Catalysed by dihydropteroate synthase: folP (K3166_03275).
Step 10: From the product of step 8: 6-Hydroxymethyl-7,8-dihydropterin diphosphate <=> Dihydropteroate. 6-Hydroxymethyl-7,8-dihydropterin diphosphate + 4-Aminobenzoate <=> Diphosphate + Dihydropteroate (R03067, EC 2.5.1.15). Catalysed by dihydropteroate synthase: folP.
Step 11: Dihydropteroate <=> Dihydrofolate. ATP + Dihydropteroate + L-Glutamate <=> ADP + Orthophosphate + Dihydrofolate (R02237, EC 6.3.2.12, 6.3.2.17). Catalysed by dihydrofolate synthase / folylpolyglutamate synthase: K3166_06830.
Step 12: Dihydrofolate <=> Tetrahydrofolate. Tetrahydrofolate + NAD+ <=> Dihydrofolate + NADH + H+ (R00936, EC 1.5.1.3). Catalysed by dihydrofolate reductase: K3166_13265. Alternatively: Tetrahydrofolate + NADP+ <=> Dihydrofolate + NADPH + H+ (R00939, EC 1.5.1.3). Catalysed by dihydrofolate reductase: K3166_13265.

## Reaction sequence 5
Step 1: 5-Phospho-alpha-D-ribose 1-diphosphate + L-Glutamine <=> 5-Phosphoribosylamine. 5-Phosphoribosylamine + Diphosphate + L-Glutamate <=> L-Glutamine + 5-Phospho-alpha-D-ribose 1-diphosphate + H2O (R01072, EC 2.4.2.14). Catalysed by amidophosphoribosyltransferase: purF (K3166_05495).
Step 2: 5-Phosphoribosylamine <=> 5'-Phosphoribosylglycinamide. ATP + 5-Phosphoribosylamine + Glycine <=> ADP + Orthophosphate + 5'-Phosphoribosylglycinamide (R04144, EC 6.3.4.13). Catalysed by phosphoribosylamine---glycine ligase: purD (K3166_12550).
Step 3: 5'-Phosphoribosylglycinamide <=> 5'-Phosphoribosyl-N-formylglycinamide. 10-Formyltetrahydrofolate + 5'-Phosphoribosylglycinamide <=> Tetrahydrofolate + 5'-Phosphoribosyl-N-formylglycinamide (R04325, EC 2.1.2.2). Catalysed by phosphoribosylglycinamide formyltransferase 1: purN (K3166_08540). Alternatively: Formate + ATP + 5'-Phosphoribosylglycinamide <=> ADP + Orthophosphate + 5'-Phosphoribosyl-N-formylglycinamide (R06974, EC 6.3.1.21). Catalysed by phosphoribosylglycinamide formyltransferase 2: purT (K3166_11095).
Step 4: 5'-Phosphoribosyl-N-formylglycinamide <=> 2-(Formamido)-N1-(5'-phosphoribosyl)acetamidine. ATP + 5'-Phosphoribosyl-N-formylglycinamide + L-Glutamine + H2O <=> ADP + Orthophosphate + 2-(Formamido)-N1-(5'-phosphoribosyl)acetamidine + L-Glutamate (R04463, EC 6.3.5.3). Catalysed by phosphoribosylformylglycinamidine synthase subunit PurS: purS (K3166_03420); phosphoribosylformylglycinamidine synthase subunit PurQ / glutaminase: purQ (K3166_03415); phosphoribosylformylglycinamidine synthase subunit PurL: purL (K3166_04880).
Step 5: 2-(Formamido)-N1-(5'-phosphoribosyl)acetamidine <=> Aminoimidazole ribotide. ATP + 2-(Formamido)-N1-(5'-phosphoribosyl)acetamidine <=> ADP + Orthophosphate + Aminoimidazole ribotide (R04208, EC 6.3.3.1). Catalysed by phosphoribosylformylglycinamidine cyclo-ligase: purM (K3166_08535).
Step 6: Aminoimidazole ribotide <=> 5-Carboxyamino-1-(5-phospho-D-ribosyl)imidazole. ATP + Aminoimidazole ribotide + HCO3- <=> ADP + Orthophosphate + 5-Carboxyamino-1-(5-phospho-D-ribosyl)imidazole (R07404, EC 6.3.4.18). Catalysed by 5-(carboxyamino)imidazole ribonucleotide synthase: K3166_13270.
Step 7: 5-Carboxyamino-1-(5-phospho-D-ribosyl)imidazole <=> 1-(5-Phospho-D-ribosyl)-5-amino-4-imidazolecarboxylate (R07405, EC 5.4.99.18). Catalysed by 5-(carboxyamino)imidazole ribonucleotide mutase: purE (K3166_13275).
Step 8: 1-(5-Phospho-D-ribosyl)-5-amino-4-imidazolecarboxylate <=> 1-(5'-Phosphoribosyl)-5-amino-4-(N-succinocarboxamide)-imidazole. ATP + 1-(5-Phospho-D-ribosyl)-5-amino-4-imidazolecarboxylate + L-Aspartate <=> ADP + Orthophosphate + 1-(5'-Phosphoribosyl)-5-amino-4-(N-succinocarboxamide)-imidazole (R04591, EC 6.3.2.6). Catalysed by phosphoribosylaminoimidazole-succinocarboxamide synthase: K3166_03435.
Step 9: 1-(5'-Phosphoribosyl)-5-amino-4-(N-succinocarboxamide)-imidazole <=> 1-(5'-Phosphoribosyl)-5-amino-4-imidazolecarboxamide. 1-(5'-Phosphoribosyl)-5-amino-4-(N-succinocarboxamide)-imidazole <=> Fumarate + 1-(5'-Phosphoribosyl)-5-amino-4-imidazolecarboxamide (R04559, EC 4.3.2.2). Catalysed by adenylosuccinate lyase: purB (K3166_04975).
Step 10: 1-(5'-Phosphoribosyl)-5-amino-4-imidazolecarboxamide <=> 1-(5'-Phosphoribosyl)-5-formamido-4-imidazolecarboxamide. 10-Formyltetrahydrofolate + 1-(5'-Phosphoribosyl)-5-amino-4-imidazolecarboxamide <=> Tetrahydrofolate + 1-(5'-Phosphoribosyl)-5-formamido-4-imidazolecarboxamide (R04560, EC 2.1.2.3). Catalysed by phosphoribosylaminoimidazolecarboxamide formyltransferase / IMP cyclohydrolase: purH (K3166_12390).
Step 11: 1-(5'-Phosphoribosyl)-5-formamido-4-imidazolecarboxamide <=> IMP. IMP + H2O <=> 1-(5'-Phosphoribosyl)-5-formamido-4-imidazolecarboxamide (R01127, EC 3.5.4.10). Catalysed by phosphoribosylaminoimidazolecarboxamide formyltransferase / IMP cyclohydrolase: purH.

## Reaction sequence 6
Step 1: Pyruvate <=> (S)-2-Acetolactate. (S)-2-Acetolactate + CO2 <=> 2 Pyruvate (R00226, EC 2.2.1.6). Catalysed by acetolactate synthase I/II/III large subunit: ilvB (K3166_04840), K3166_07910; acetolactate synthase I/III small subunit: ilvN (K3166_04830).
Step 2: (S)-2-Acetolactate <=> 3-Hydroxy-3-methyl-2-oxobutanoic acid (R05071, EC 1.1.1.86). Catalysed by ketol-acid reductoisomerase: ilvC (K3166_04825).
Step 3: 3-Hydroxy-3-methyl-2-oxobutanoic acid => (R)-2,3-Dihydroxy-3-methylbutanoate. (R)-2,3-Dihydroxy-3-methylbutanoate + NADP+ <=> 3-Hydroxy-3-methyl-2-oxobutanoic acid + NADPH + H+ (R04440, EC 1.1.1.86). Catalysed by ketol-acid reductoisomerase: ilvC.
* Alternative to steps 2-3: (S)-2-Acetolactate => (R)-2,3-Dihydroxy-3-methylbutanoate. (R)-2,3-Dihydroxy-3-methylbutanoate + NADP+ <=> (S)-2-Acetolactate + NADPH + H+ (R04439, EC 1.1.1.86). Catalysed by ketol-acid reductoisomerase: ilvC.
Step 4: (R)-2,3-Dihydroxy-3-methylbutanoate <=> 3-Methyl-2-oxobutanoic acid. (R)-2,3-Dihydroxy-3-methylbutanoate <=> 3-Methyl-2-oxobutanoic acid + H2O (R04441, EC 4.2.1.9). Catalysed by dihydroxy-acid dehydratase: ilvD (K3166_05590).
Step 5: 3-Methyl-2-oxobutanoic acid <=> L-Valine. L-Valine + 2-Oxoglutarate <=> 3-Methyl-2-oxobutanoic acid + L-Glutamate (R01214, EC 2.6.1.42). Catalysed by branched-chain amino acid aminotransferase: K3166_06250, K3166_07730.
Step 6: New starting compound: 2-Oxobutanoate <=> (S)-2-Aceto-2-hydroxybutanoate. Pyruvate + 2-Oxobutanoate <=> (S)-2-Aceto-2-hydroxybutanoate + CO2 (R08648, EC 2.2.1.6). Catalysed by acetolactate synthase I/II/III large subunit: ilvB, K3166_07910; acetolactate synthase I/III small subunit: ilvN.
Step 7: (S)-2-Aceto-2-hydroxybutanoate <=> (R)-3-Hydroxy-3-methyl-2-oxopentanoate (R05069, EC 1.1.1.86). Catalysed by ketol-acid reductoisomerase: ilvC.
Step 8: (R)-3-Hydroxy-3-methyl-2-oxopentanoate => (R)-2,3-Dihydroxy-3-methylpentanoate. (R)-2,3-Dihydroxy-3-methylpentanoate + NADP+ <=> (R)-3-Hydroxy-3-methyl-2-oxopentanoate + NADPH + H+ (R05068, EC 1.1.1.86). Catalysed by ketol-acid reductoisomerase: ilvC.
Step 9: (R)-2,3-Dihydroxy-3-methylpentanoate <=> (S)-3-Methyl-2-oxopentanoic acid. (R)-2,3-Dihydroxy-3-methylpentanoate <=> (S)-3-Methyl-2-oxopentanoic acid + H2O (R05070, EC 4.2.1.9). Catalysed by dihydroxy-acid dehydratase: ilvD.
Step 10: (S)-3-Methyl-2-oxopentanoic acid <=> L-Isoleucine. L-Isoleucine + 2-Oxoglutarate <=> (S)-3-Methyl-2-oxopentanoic acid + L-Glutamate (R02199, EC 2.6.1.42). Catalysed by branched-chain amino acid aminotransferase: K3166_06250, K3166_07730.

## Reaction sequence 7
Step 1: 5-Phospho-alpha-D-ribose 1-diphosphate <=> 1-(5-Phospho-D-ribosyl)-ATP. 1-(5-Phospho-D-ribosyl)-ATP + Diphosphate <=> ATP + 5-Phospho-alpha-D-ribose 1-diphosphate (R01071, EC 2.4.2.17). Catalysed by ATP phosphoribosyltransferase: hisG (K3166_03545); ATP phosphoribosyltransferase regulatory subunit: K3166_03000.
Step 2: 1-(5-Phospho-D-ribosyl)-ATP <=> Phosphoribosyl-AMP. 1-(5-Phospho-D-ribosyl)-ATP + H2O <=> Phosphoribosyl-AMP + Diphosphate (R04035, EC 3.6.1.31). Catalysed by phosphoribosyl-ATP pyrophosphohydrolase: K3166_01320.
Step 3: Phosphoribosyl-AMP <=> 5-(5-Phospho-D-ribosylaminoformimino)-1-(5-phosphoribosyl)-imidazole-4-carboxamide. Phosphoribosyl-AMP + H2O <=> 5-(5-Phospho-D-ribosylaminoformimino)-1-(5-phosphoribosyl)-imidazole-4-carboxamide (R04037, EC 3.5.4.19). Catalysed by phosphoribosyl-AMP cyclohydrolase: hisI (K3166_06520).
Step 4: 5-(5-Phospho-D-ribosylaminoformimino)-1-(5-phosphoribosyl)-imidazole-4-carboxamide <=> N-(5'-Phospho-D-1'-ribulosylformimino)-5-amino-1-(5''-phospho-D-ribosyl)-4-imidazolecarboxamide (R04640, EC 5.3.1.16). Catalysed by phosphoribosylformimino-5-aminoimidazole carboxamide ribotide isomerase: hisA (K3166_01310).
Step 5: N-(5'-Phospho-D-1'-ribulosylformimino)-5-amino-1-(5''-phospho-D-ribosyl)-4-imidazolecarboxamide <=> D-erythro-1-(Imidazol-4-yl)glycerol 3-phosphate. N-(5'-Phospho-D-1'-ribulosylformimino)-5-amino-1-(5''-phospho-D-ribosyl)-4-imidazolecarboxamide + L-Glutamine <=> D-erythro-1-(Imidazol-4-yl)glycerol 3-phosphate + 1-(5'-Phosphoribosyl)-5-amino-4-imidazolecarboxamide + L-Glutamate (R04558, EC 4.3.2.10). Catalysed by imidazole glycerol-phosphate synthase subunit HisF: hisF (K3166_01315); imidazole glycerol-phosphate synthase subunit HisH: hisH (K3166_01305).
Step 6: D-erythro-1-(Imidazol-4-yl)glycerol 3-phosphate <=> 3-(Imidazol-4-yl)-2-oxopropyl phosphate. D-erythro-1-(Imidazol-4-yl)glycerol 3-phosphate <=> 3-(Imidazol-4-yl)-2-oxopropyl phosphate + H2O (R03457, EC 4.2.1.19). Catalysed by imidazoleglycerol-phosphate dehydratase: hisB (K3166_01300).
Step 7: 3-(Imidazol-4-yl)-2-oxopropyl phosphate <=> L-Histidinol phosphate. L-Histidinol phosphate + 2-Oxoglutarate <=> 3-(Imidazol-4-yl)-2-oxopropyl phosphate + L-Glutamate (R03243, EC 2.6.1.9). Catalysed by histidinol-phosphate aminotransferase: K3166_12000.
Step 8: L-Histidinol phosphate <=> L-Histidinol. L-Histidinol phosphate + H2O <=> L-Histidinol + Orthophosphate (R03013, EC 3.1.3.15). Catalysed by histidinol-phosphatase: hisN (K3166_00075).
Step 9: L-Histidinol <=> L-Histidinal. L-Histidinol + NAD+ <=> L-Histidinal + NADH + H+ (R03012, EC 1.1.1.23). Catalysed by histidinol dehydrogenase: hisD (K3166_03540).
Step 10: L-Histidinal <=> L-Histidine. L-Histidinal + H2O + NAD+ <=> L-Histidine + NADH + H+ (R01163, EC 1.1.1.23). Catalysed by histidinol dehydrogenase: hisD.

## Reaction sequence 8
Step 1: alpha-D-Glucose <=> alpha-D-Glucose 6-phosphate. ATP + alpha-D-Glucose <=> ADP + alpha-D-Glucose 6-phosphate (R01786, EC 2.7.1.2). Catalysed by glucokinase: glk (K3166_02175).
Step 2: alpha-D-Glucose 6-phosphate <=> D-Fructose 6-phosphate (R13199, EC 5.3.1.9). Catalysed by glucose-6-phosphate isomerase: pgi (K3166_04275).
Step 3: D-Fructose 6-phosphate <=> D-Fructose 1,6-bisphosphate. ATP + D-Fructose 6-phosphate <=> ADP + D-Fructose 1,6-bisphosphate (R00756, EC 2.7.1.11). Catalysed by 6-phosphofructokinase 2: K3166_11920.
Step 4: D-Fructose 1,6-bisphosphate <=> Glycerone phosphate + D-Glyceraldehyde 3-phosphate (R01068, EC 4.1.2.13). Catalysed by fructose-bisphosphate aldolase, class I: K3166_04550, K3166_11820.
Step 5: Glycerone phosphate <=> D-Glyceraldehyde 3-phosphate. D-Glyceraldehyde 3-phosphate <=> Glycerone phosphate (R01015, EC 5.3.1.1). Catalysed by triosephosphate isomerase (TIM): tpiA (K3166_05975).
Step 6: D-Glyceraldehyde 3-phosphate <=> 3-Phospho-D-glyceroyl phosphate. D-Glyceraldehyde 3-phosphate + Orthophosphate + NAD+ <=> 3-Phospho-D-glyceroyl phosphate + NADH + H+ (R01061, EC 1.2.1.12). Catalysed by glyceraldehyde 3-phosphate dehydrogenase (phosphorylating): gap (K3166_04535).
Step 7: 3-Phospho-D-glyceroyl phosphate <=> 3-Phospho-D-glycerate. ATP + 3-Phospho-D-glycerate <=> ADP + 3-Phospho-D-glyceroyl phosphate (R01512, EC 2.7.2.3). Catalysed by phosphoglycerate kinase: K3166_04540.

The pathway described above: Metabolic pathways - Qipengyuania psychrotolerans
KEGG pathway qps01100
Class: Pathway map
